bsubtilis (hollowjellyfish0405/GEM-Analysis-gapseq-AlphaGEM-Zebrafish): (R)-cysteate degradation
Organism: an organism or community that the file does not name
8 reactions and 6 genes.

1. L-Aspartate:2-oxoglutarate aminotransferase (rxn00260_c0), EC 2.6.1.1
   2-Oxoglutarate + L-Aspartate <-> L-Glutamate + Oxaloacetate  (cytosol)
   Genes: sp_P16524_P16524 or sp_P53001_P53001 or sp_Q795M6_Q795M6

2. L-Phenylalanine:2-oxoglutarate aminotransferase (rxn00493_c0), EC 2.6.1.57
   2-Oxoglutarate + L-Phenylalanine <-> L-Glutamate + Phenylpyruvate  (cytosol)
   Genes: sp_O31665_O31665 or sp_P16524_P16524 or sp_P39643_P39643 or sp_P53001_P53001 or sp_Q795M6_Q795M6

3. L-Tyrosine:2-oxoglutarate aminotransferase (rxn00527_c0), EC 2.6.1.57
   2-Oxoglutarate + L-Tyrosine <-> L-Glutamate + p-hydroxyphenylpyruvate  (cytosol)
   Genes: sp_O31665_O31665 or sp_P16524_P16524 or sp_P39643_P39643 or sp_P53001_P53001 or sp_Q795M6_Q795M6

4. L-Cysteine:2-oxoglutarate aminotransferase (rxn00647_c0), EC 2.6.1.1
   2-Oxoglutarate + L-Cysteine <-> L-Glutamate + Mercaptopyruvate  (cytosol)
   Genes: sp_P16524_P16524 or sp_P53001_P53001 or sp_Q795M6_Q795M6

5. L-Cysteate:2-oxoglutarate aminotransferase (rxn01757_c0), EC 2.6.1.1
   2-Oxoglutarate + L-Cysteate <-> L-Glutamate + 3-Sulfopyruvate  (cytosol)
   Genes: sp_P16524_P16524 or sp_P53001_P53001 or sp_Q795M6_Q795M6

6. 3-Sulfino-L-alanine:2-oxoglutarate aminotransferase (rxn01906_c0), EC 2.6.1.1
   2-Oxoglutarate + 3-Sulfinoalanine <-> L-Glutamate + 3-Sulfinopyruvate  (cytosol)
   Genes: sp_P16524_P16524 or sp_P53001_P53001 or sp_Q795M6_Q795M6

7. L-erythro-4-Hydroxyglutamate:2-oxoglutarate aminotransferase (rxn15507_c0), EC 2.6.1.1
   2-Oxoglutarate + (2S,4R)-2-amino-4-hydroxypentanedioate <-> L-Glutamate + (2R)-2-hydroxy-4-oxopentanedioate  (cytosol)
   Genes: sp_P16524_P16524 or sp_P53001_P53001 or sp_Q795M6_Q795M6

8. (R)-2-hydroxyacid:NAD+ oxidoreductase (rxn04934_c0), EC 1.1.1.337
   NAD + (2R)-3-Sulfolactate <-> H+ + NADH + 3-Sulfopyruvate  (cytosol)
   Genes: sp_O34736_O34736